Lactobacillus sp. HMSC077C11 (Tjmoutinho/Lactobacillus): Inositol phosphate metabolism
Organism: Lactobacillus sp. HMSC077C11
6 reactions and 7 genes.
The model file names no subsystems; reactions are grouped by the subsystem or pathway that their identifiers have in BiGG, VMH, KEGG or MetaCyc, so a group may be only a fragment of its pathway.

1. 1D-myo-Inositol 1-phosphate phosphohydrolase (rxn00881_c), EC 3.1.3.25
   H2O + Inositol 1-phosphate => Phosphate + L-Inositol  (cytosol)
   Genes: 1715170_._3_._peg_._1562

2. ATP:1D-myo-inositol-1,3,4,6-tetrakisphosphate 5-phosphotransferase (rxn02489_c), EC 2.7.1.140
   ATP + Inositol 1,3,4,6-tetrakisphosphate <=> ADP + Inositol 1,3,4,5,6-pentakisphosphate  (cytosol)
   Genes: 1715170_._3_._peg_._2377 or 1715170_._3_._peg_._2517 or 1715170_._3_._peg_._292

3. 1D-myo-Inositol 4-phosphate phosphohydrolase (rxn00882_c), EC 3.1.3.25
   H2O + Inositol 4-phosphate => Phosphate + L-Inositol  (cytosol)
   Genes: 1715170_._3_._peg_._1562

4. 2,4,6/3,5-Pentahydroxycyclohexanone hydro-lyase (rxn02007_c), EC 4.2.1.44
   2-Inosose => H2O + DKDI  (cytosol)
   Genes: 1715170_._3_._peg_._146

5. 3D-(3,5/4)-Trihydroxycyclohexane-1,2-dione acylhydrolase (decyclizing) (rxn12147_c), EC 3.7.1.-, 3.7.1.22
   H2O + DKDI => H+ + 5-Deoxy glucuronic acid  (cytosol)
   Genes: 1715170_._3_._peg_._143

6. 5-Deoxy-glucuranate isomerase (rxn12146_c), EC 5.3.1.-
   5-Deoxy glucuronic acid <=> DKH  (cytosol)
   Genes: 1715170_._3_._peg_._141

Genes: 1715170_._3_._peg_._1562, 1715170_._3_._peg_._2377, 1715170_._3_._peg_._2517, 1715170_._3_._peg_._292, 1715170_._3_._peg_._141, 1715170_._3_._peg_._146, 1715170_._3_._peg_._143